AGORA2 Aeromonas veronii AER39: Pyrimidine catabolism
Organism: Aeromonas veronii AER39
17 reactions and 21 genes.

reaction | equation | compartment | EC | gene rule | PMID
ATP:2-deoxy-5-hydroxymethylcytidine-5-diphosphate phosphotransferase | 2-Deoxy-5-hydroxymethylcytidine-5-diphosphate + ATP <-> 2-Deoxy-5-hydroxymethylcytidine-5-triphosphate + ADP | cytosol | - | ndk [WP_005333805.1] | -
ATP:5-hydroxymethyldeoxycytidylate phosphotransferase | 2-Deoxy-5-hydroxymethylcytidine-5-diphosphate + ADP <-> 2-Deoxy-5-hydroxymethylcytidine 5-phosphate + ATP | cytosol | - | WP_026034998.1 | -
Cytosine Deaminase | cytosine + H2O + H+ -> Ammonium + uracil | cytosol | 3.5.4.1 | HMPREF1167_RS16025 or WP_005339377.1 | -
Pyrimidine-Nucleoside Phosphorylase (Uracil) | phosphate + Uridine <-> alpha-D-Ribose 1-phosphate + uracil | cytosol | 2.4.2.2, 2.4.2.3 | udp [WP_005337975.1] or HMPREF1167_RS12335 or WP_005334976.1 | -
dCTP aminohydrolase (dUMP-forming) | dCTP + 2 H2O -> dUMP + Ammonium + Diphosphate | cytosol | - | HMPREF1167_RS00540 or WP_005333283.1 | -
5-Nucleotidase (dUMP) | dUMP + H2O -> Deoxyuridine + phosphate | cytosol | 3.1.3.5, 3.1.3.89 | (HMPREF1167_RS04550 or HMPREF1167_RS05460 or HMPREF1167_RS09750) or HMPREF1167_RS06080 | -
Dihydropyrimidinase (5, 6-Dihydrouracil) | 5,6-dihydrouracil + H2O -> N-carbamoyl-beta-alaninate + H+ | cytosol | 3.5.2.2 | WP_005336804.1 | -
Dihydropyrimidinase (Dihydrothymine) | 5,6-dihydrothymine + H2O -> 3-Ureidoisobutyrate + H+ | cytosol | 3.5.2.2 | WP_005336804.1 | -
DUTP Diphosphatase | dUTP + H2O -> dUMP + H+ + Diphosphate | cytosol | 3.6.1.-, 3.6.1.23, 3.6.1.9 | (WP_005339498.1 or HMPREF1167_RS16375) or (WP_005340763.1 or HMPREF1167_RS19710) | -
5-Methylcytosine aminohydrolase | 5-Methylcytosine + H2O + H+ -> Ammonium + Thymine | cytosol | 3.5.4.1 | HMPREF1167_RS16025 or WP_005339377.1 | -
Thymidine Phosphorylase | phosphate + Thymidine <-> 2-Deoxy-D-ribose 1-phosphate + Thymine | cytosol | 2.4.2.2, 2.4.2.4 | WP_005340469.1 or HMPREF1167_RS18790 | -
5-Nucleotidase (UMP) | H2O + UMP -> phosphate + Uridine | cytosol | 3.1.3.5 | HMPREF1167_RS04550 or HMPREF1167_RS05460 or HMPREF1167_RS09750 | -
5-Nucleotidase (dCMP) | dCMP + H2O -> Deoxycytidine + phosphate | cytosol | 3.1.3.5, 3.1.3.89 | HMPREF1167_RS09750 or HMPREF1167_RS04550 or HMPREF1167_RS05460 | -
Deoxycytidine Deaminase | Deoxycytidine + H2O + H+ -> Deoxyuridine + Ammonium | cytosol | 3.5.4.5 | (HMPREF1167_RS00540 or WP_005333283.1) or HMPREF1167_RS10285 | -
5-Nucleotidase (CMP) | CMP + H2O -> Cytidine + phosphate | cytosol | 3.1.3.5, 3.1.3.91 | HMPREF1167_RS04550 or HMPREF1167_RS05460 or HMPREF1167_RS09750 | -
Cytidine Deaminase | Cytidine + H2O + H+ -> Ammonium + Uridine | cytosol | 3.5.4.5 | (WP_005333283.1 or HMPREF1167_RS00540) or HMPREF1167_RS10285 | -
5-Nucleotidase (dTMP) | dTMP + H2O -> phosphate + Thymidine | cytosol | 3.1.3.35, 3.1.3.5, 3.1.3.89 | HMPREF1167_RS05460 or HMPREF1167_RS04550 or HMPREF1167_RS09750 | -